Nucleotide Salvage Pathway in an organism or community that the file does not name
Subsystem of iECS88_1305 (pascalaldo/bigg_models_data), a genome-scale metabolic model of an organism or community that the file does not name. It holds 141 reactions and 85 genes.
The model file names no subsystems; reactions are grouped by the subsystem or pathway that their identifiers have in BiGG, VMH, KEGG or MetaCyc, so a group may be only a fragment of its pathway.

1. 2',3'-cyclic-nucleotide phosphodiesterase (UMP) (periplasm), EC 3.1.4.16
   2',3'-Cyclic UMP + H2O => 3'-UMP + H+  (periplasm)
   Genes: ECS88_4807

2. 3'-nucleotidase (UMP) (periplasm), EC 3.1.3.6
   3'-UMP + H2O => Phosphate + Uridine  (periplasm)
   Genes: ECS88_4807

3. 2',3'-cyclic-nucleotide phosphodiesterase (CMP) (periplasm), EC 3.1.4.16
   2',3'-Cyclic CMP + H2O => 3'-cmp + H+  (periplasm)
   Genes: ECS88_4807

4. 3'-nucleotidase (CMP) (periplasm), EC 3.1.3.6
   3'-cmp + H2O => Cytidine + Phosphate  (periplasm)
   Genes: ECS88_4807

5. 2',3'-cyclic-nucleotide phosphodiesterase (AMP) (periplasm), EC 3.1.4.16
   2',3'-Cyclic AMP + H2O => 3'-AMP + H+  (periplasm)
   Genes: ECS88_4807

6. 3'-nucleotidase (AMP) (periplasm), EC 3.1.3.6
   3'-AMP + H2O => Adenosine + Phosphate  (periplasm)
   Genes: ECS88_4807

7. 2',3'-cyclic-nucleotide phosphodiesterase (GMP) (periplasm), EC 3.1.4.16
   2',3'-Cyclic GMP + H2O => 3'-GMP + H+  (periplasm)
   Genes: ECS88_4807

8. 3'-nucleotidase (GMP) (periplasm), EC 3.1.3.6
   3'-GMP + H2O => Guanosine + Phosphate  (periplasm)
   Genes: ECS88_4807

9. adenylate kinase, EC 2.7.4.3
   AMP + ATP <=> 2 ADP  (cytosol)
   Genes: ECS88_0471

10. adentylate kinase (GTP), EC 2.7.4.10, 2.7.4.4
   AMP + GTP <=> ADP + GDP  (cytosol)
   Genes: ECS88_0471

11. adenylate cyclase, EC 4.6.1.1
   ATP => cAMP + Diphosphate  (cytosol)
   Genes: ECS88_4229

12. 3',5'-cyclic-nucleotide phosphodiesterase, EC 3.1.4.17, 3.1.4.53
   cAMP + H2O => AMP + H+  (cytosol)
   Genes: ECS88_1577

13. ADPribose diphosphatase, EC 3.6.1.13
   ADPribose + H2O => AMP + 2 H+ + alpha-D-Ribose 5-phosphate  (cytosol)
   Genes: ECS88_3783 or ECS88_3428

14. AMP nucleosidase, EC 3.2.2.4
   AMP + H2O => Adenine + alpha-D-Ribose 5-phosphate  (cytosol)
   Genes: ECS88_2050

15. adenine deaminase, EC 3.5.4.2
   Adenine + H2O + H+ => Hypoxanthine + Ammonium  (cytosol)
   Genes: ECS88_4090

16. hypoxanthine dehydrogenase, EC 1.17.1.4
   H2O + Hypoxanthine + NAD+ => H+ + NADH + Xanthine  (cytosol)
   Genes: ECS88_3145 and ECS88_3146 and ECS88_3147

17. purine-nucleoside phosphorylase (Xanthosine), EC 2.4.2.-, 2.4.2.1
   Phosphate + Xanthosine <=> alpha-D-Ribose 1-phosphate + Xanthine  (cytosol)
   Genes: ECS88_2596

18. purine-nucleoside phosphorylase (Adenosine), EC 2.4.2.1
   Adenosine + Phosphate <=> Adenine + alpha-D-Ribose 1-phosphate  (cytosol)
   Genes: ECS88_5065

19. adenine phosphoribosyltransferase, EC 2.4.2.7, 2.4.2.8
   Adenine + 5-Phospho-alpha-D-ribose 1-diphosphate => AMP + Diphosphate  (cytosol)
   Genes: ECS88_0466

20. purine-nucleoside phosphorylase (Deoxyadenosine), EC 2.4.2.1
   Deoxyadenosine + Phosphate <=> 2-Deoxy-D-ribose 1-phosphate + Adenine  (cytosol)
   Genes: ECS88_5065

21. deoxyuridine phosphorylase, EC 2.4.2.1, 2.4.2.2, 2.4.2.3
   Deoxyuridine + Phosphate <=> 2-Deoxy-D-ribose 1-phosphate + Uracil  (cytosol)
   Genes: ECS88_5063 or ECS88_5065

22. purine-nucleoside phosphorylase (Deoxyguanosine), EC 2.4.2.1, 2.4.2.4
   Deoxyguanosine + Phosphate <=> 2-Deoxy-D-ribose 1-phosphate + Guanine  (cytosol)
   Genes: ECS88_2596 or ECS88_5065

23. purine-nucleoside phosphorylase (Deoxyinosine), EC 2.4.2.1, 2.4.2.4
   Deoxyinosine + Phosphate <=> 2-Deoxy-D-ribose 1-phosphate + Hypoxanthine  (cytosol)
   Genes: ECS88_2596 or ECS88_5065

24. thymidine phosphorylase, EC 2.4.2.2, 2.4.2.4
   Phosphate + Thymidine <=> 2-Deoxy-D-ribose 1-phosphate + Thymine  (cytosol)
   Genes: ECS88_5063

25. hypoxanthine phosphoribosyltransferase (Hypoxanthine), EC 2.4.2.8
   Hypoxanthine + 5-Phospho-alpha-D-ribose 1-diphosphate => IMP + Diphosphate  (cytosol)
   Genes: ECS88_0273 or ECS88_0134

26. 5'-nucleotidase (IMP), EC 3.1.3.5, 3.1.3.99
   H2O + IMP => Inosine + Phosphate  (cytosol)
   Genes: ECS88_3014

27. Inosine hydrolase, EC 3.2.2.1, 3.2.2.2, 3.2.2.8
   H2O + Inosine => Hypoxanthine + D-Ribose  (cytosol)
   Genes: ECS88_0029

28. purine-nucleoside phosphorylase (Inosine), EC 2.4.2.1, 2.4.2.15
   Inosine + Phosphate <=> Hypoxanthine + alpha-D-Ribose 1-phosphate  (cytosol)
   Genes: ECS88_2596 or ECS88_5065

29. purine-nucleoside phosphorylase (Guanosine), EC 2.4.2.1, 2.4.2.15
   Guanosine + Phosphate <=> Guanine + alpha-D-Ribose 1-phosphate  (cytosol)
   Genes: ECS88_2596 or ECS88_5065

30. guanine deaminase, EC 3.5.4.3
   Guanine + H2O + H+ => Ammonium + Xanthine  (cytosol)
   Genes: ECS88_3162

31. xanthine dehydrogenase, EC 1.17.1.4
   H2O + NAD+ + Xanthine => H+ + NADH + Urate  (cytosol)
   Genes: ECS88_3145 and ECS88_3146 and ECS88_3147

32. xanthine phosphoribosyltransferase, EC 2.4.2.22, 2.4.2.8
   5-Phospho-alpha-D-ribose 1-diphosphate + Xanthine => Diphosphate + Xanthosine 5'-phosphate  (cytosol)
   Genes: ECS88_0273

33. 5'-nucleotidase (XMP), EC 3.1.3.5
   H2O + Xanthosine 5'-phosphate => Phosphate + Xanthosine  (cytosol)
   Genes: ECS88_3014

34. Xanthosine hydrolase, EC 3.2.2.1
   H2O + Xanthosine => D-Ribose + Xanthine  (cytosol)
   Genes: ECS88_0029

35. guanine phosphoribosyltransferase, EC 2.4.2.22, 2.4.2.7, 2.4.2.8
   Guanine + 5-Phospho-alpha-D-ribose 1-diphosphate => GMP + Diphosphate  (cytosol)
   Genes: ECS88_0273 or ECS88_0134

36. guanylate kinase (GMP:ATP), EC 2.7.4.8
   ATP + GMP <=> ADP + GDP  (cytosol)
   Genes: ECS88_4063

37. 5'-nucleotidase (GMP), EC 3.1.3.5
   GMP + H2O => Guanosine + Phosphate  (cytosol)
   Genes: ECS88_3014

38. guanosine kinase, EC 2.7.1.73
   ATP + Guanosine => ADP + GMP + H+  (cytosol)
   Genes: ECS88_0474

39. pyrimidine-nucleoside phosphorylase (uracil), EC 2.4.2.2, 2.4.2.3
   Phosphate + Uridine <=> alpha-D-Ribose 1-phosphate + Uracil  (cytosol)
   Genes: ECS88_4275

40. dihydrouracil dehydrogenase (NAD), EC 1.3.1.1
   5,6-dihydrouracil + NAD+ <=> H+ + NADH + Uracil  (cytosol)
   Genes: ECS88_2293 and ECS88_2292

41. pyrimidine oxygenase
   H+ + NADH + O2 + Uracil => NAD+ + Ureidoacrylate peracid  (cytosol)
   Genes: ECS88_1028 and ECS88_1023

42. peroxyureidoacrylate hydrolase, EC 3.5.1.110
   H2O + Ureidoacrylate peracid => Carbamate + H+ + Peroxyaminoacrylate  (cytosol)
   Genes: ECS88_1027

43. carbamate deaminase, EC 3.5.1.110, 4.2.1.104
   Carbamate + 2 H+ => CO2 + Ammonium  (cytosol)
   Genes: none (spontaneous)

44. peroxyaminoacrylate reductase
   NADH + Peroxyaminoacrylate => 3-Aminoacrylate + H2O + NAD+  (cytosol)
   Genes: ECS88_1026

45. 3-aminoacrylate hydrolase, EC 3.5.1.-
   3-Aminoacrylate + H2O + H+ => Malonate semialdehyde + Ammonium  (cytosol)
   Genes: ECS88_1025

46. malonic semialdehyde reductase, EC 1.1.1.-, 1.1.1.298
   H+ + Malonate semialdehyde + NADPH => 3-Hydroxypropanoate + NADP+  (cytosol)
   Genes: ECS88_1024 or ECS88_1619

47. uracil phosphoribosyltransferase, EC 2.4.2.9
   5-Phospho-alpha-D-ribose 1-diphosphate + Uracil => Diphosphate + UMP  (cytosol)
   Genes: ECS88_2669

48. 5'-nucleotidase (UMP), EC 3.1.3.5
   H2O + UMP => Phosphate + Uridine  (cytosol)
   Genes: ECS88_3014 or ECS88_4995

49. uridine kinase (GTP:Uridine), EC 2.7.1.48
   GTP + Uridine => GDP + H+ + UMP  (cytosol)
   Genes: ECS88_2165

50. UMP kinase, EC 2.7.4.14, 2.7.4.22, 2.7.4.4
   ATP + UMP <=> ADP + UDP  (cytosol)
   Genes: ECS88_0938 or ECS88_0181

51. insosine kinase, EC 2.7.1.73
   ATP + Inosine => ADP + H+ + IMP  (cytosol)
   Genes: ECS88_0474

52. Ap4A synthetase, EC 2.7.7
   2 ATP + H+ => P1,P4-Bis(5'-adenosyl) tetraphosphate + Diphosphate  (cytosol)
   Genes: ECS88_3170

53. Ap4A hydrolase, EC 3.6.1.41
   P1,P4-Bis(5'-adenosyl) tetraphosphate + H2O => 2 ADP + 2 H+  (cytosol)
   Genes: ECS88_0054

54. Ap5A hydrolase, EC 3.6.1.61
   P1,P5-Bis(5'-adenosyl) pentaphosphate + H2O => ADP + ATP + 2 H+  (cytosol)
   Genes: ECS88_0054

55. ATP amine hydrolysis (spontaneous), EC 3.5.4.17, 3.5.4.18
   ATP + H2O + H+ => ITP + Ammonium  (cytosol)
   Genes: none (spontaneous)

56. adentylate kinase (ITP)
   AMP + ITP <=> ADP + IDP  (cytosol)
   Genes: ECS88_0471

57. nucleoside-triphosphatase (ITP), EC 3.6.1, 3.6.1.5
   H2O + ITP => H+ + IDP + Phosphate  (cytosol)
   Genes: ECS88_4749 or ECS88_5077

58. Nucleoside triphosphate pyrophosphorylase (itp), EC 3.6.1.-, 3.6.1.8, 3.6.1.9
   H2O + ITP => H+ + IMP + Diphosphate  (cytosol)
   Genes: ECS88_3236

59. CMP nucleosidase, EC 3.2.2.10
   CMP + H2O => Cytosine + alpha-D-Ribose 5-phosphate  (cytosol)

60. Cytosine deaminase, EC 3.5.4.1
   Cytosine + H2O + H+ => Ammonium + Uracil  (cytosol)
   Genes: ECS88_0348

61. cytidylate kinase (CMP), EC 2.7.4.14, 2.7.4.25
   ATP + CMP <=> ADP + CDP  (cytosol)
   Genes: ECS88_0938

62. nucleoside-diphosphate kinase (ATP:CDP), EC 2.7.4.6
   ATP + CDP <=> ADP + CTP  (cytosol)
   Genes: ECS88_2694 or ECS88_0471

63. nucleoside-triphosphatase (CTP), EC 3.6.1.15, 3.6.1.5
   CTP + H2O => CDP + H+ + Phosphate  (cytosol)
   Genes: ECS88_4749

64. ribonucleoside-diphosphate reductase (CDP), EC 1.17.4.1
   CDP + Reduced thioredoxin => dCDP + H2O + Oxidized thioredoxin  (cytosol)
   Genes: ((ECS88_2382 and ECS88_2383) and ECS88_4203) or ((ECS88_2382 and ECS88_2383) and ECS88_2757)

65. cytidylate kinase (dCMP), EC 2.7.4.13, 2.7.4.14, 2.7.4.25
   ATP + dCMP <=> ADP + dCDP  (cytosol)
   Genes: ECS88_0938

66. nucleoside-diphosphate kinase (ATP:dCDP), EC 2.7.4.6
   ATP + dCDP <=> ADP + dCTP  (cytosol)
   Genes: ECS88_0471 or ECS88_2694

67. dCTP deaminase, EC 3.5.4.13
   dCTP + H2O + H+ => dUTP + Ammonium  (cytosol)
   Genes: ECS88_2164

68. dUTP diphosphatase, EC 3.6.1.-, 3.6.1.23, 3.6.1.9
   dUTP + H2O => dUMP + H+ + Diphosphate  (cytosol)
   Genes: ECS88_4054 or ECS88_2400

69. 5'-nucleotidase (dUMP), EC 3.1.3.5, 3.1.3.89
   dUMP + H2O => Deoxyuridine + Phosphate  (cytosol)
   Genes: ECS88_2438 or ECS88_3014 or ECS88_4995

70. deoxyuridine kinase (ATP:Deoxyuridine), EC 2.7.1.145, 2.7.1.21
   ATP + Deoxyuridine => ADP + dUMP + H+  (cytosol)
   Genes: ECS88_1306

71. thymidylate synthase, EC 2.1.1.45
   dUMP + 5,10-Methylenetetrahydrofolate => 7,8-Dihydrofolate + dTMP  (cytosol)
   Genes: ECS88_3122

72. dTMP kinase, EC 2.7.4.12, 2.7.4.13, 2.7.4.9
   ATP + dTMP <=> ADP + dTDP  (cytosol)
   Genes: ECS88_1112

73. nucleoside-diphosphate kinase (ATP:dTDP), EC 2.7.4.6
   ATP + dTDP <=> ADP + dTTP  (cytosol)
   Genes: ECS88_0471 or ECS88_2694

74. Nucleoside triphosphate pyrophosphorylase (dttp), EC 3.6.1.19, 3.6.1.9
   dTTP + H2O => dTMP + H+ + Diphosphate  (cytosol)
   Genes: ECS88_3049 or ECS88_2400

75. 5'-nucleotidase (dTMP), EC 3.1.3.35, 3.1.3.5, 3.1.3.89
   dTMP + H2O => Phosphate + Thymidine  (cytosol)
   Genes: ECS88_2438 or ECS88_3014 or ECS88_4995

76. thymidine kinase (ATP:thymidine), EC 2.7.1.145, 2.7.1.21
   ATP + Thymidine => ADP + dTMP + H+  (cytosol)
   Genes: ECS88_1306

77. uridylate kinase dUMP, EC 2.7.4.13, 2.7.4.4, 2.7.4.9
   ATP + dUMP <=> ADP + dUDP  (cytosol)
   Genes: ECS88_0181

78. nucleoside-diphosphate kinase (ATP:dUDP), EC 2.7.4.6
   ATP + dUDP <=> ADP + dUTP  (cytosol)
   Genes: ECS88_2694 or ECS88_0471

79. Nucleoside triphosphate pyrophosphorylase (dctp), EC 3.6.1.12, 3.6.1.65, 3.6.1.9
   dCTP + H2O => dCMP + H+ + Diphosphate  (cytosol)
   Genes: ECS88_3049 or ECS88_2400 or ECS88_1811

80. 5'-nucleotidase (dCMP), EC 3.1.3.5, 3.1.3.89
   dCMP + H2O => Deoxycytidine + Phosphate  (cytosol)
   Genes: ECS88_3014 or ECS88_2438

81. deoxycytidine deaminase, EC 3.5.4.5
   Deoxycytidine + H2O + H+ => Deoxyuridine + Ammonium  (cytosol)
   Genes: ECS88_2289

82. ribonucleoside-diphosphate reductase (CDP) (glutaredoxin)
   CDP + glutaredoxin (reduced) => dCDP + glutaredoxin (oxidized) + H2O  (cytosol)
   Genes: (ECS88_0866 and (ECS88_2941 and ECS88_2942)) or (ECS88_4027 and (ECS88_2941 and ECS88_2942)) or (ECS88_1703 and (ECS88_2941 and ECS88_2942)) or (ECS88_1078 and (ECS88_2941 and ECS88_2942))

83. Nucleoside triphosphate pyrophosphorylase (ctp), EC 3.6.1.65, 3.6.1.8, 3.6.1.9
   CTP + H2O => CMP + H+ + Diphosphate  (cytosol)
   Genes: ECS88_1811 or ECS88_3049

84. ribonucleoside-triphosphate reductase (CTP) (flavodoxin)
   CTP + 2 Flavodoxin reduced + 2 H+ => dCTP + 2 flavodoxin semi oxidized + H2O  (cytosol)
   Genes: (ECS88_0721 and ECS88_4374 and ECS88_4828 and ECS88_4827) or (ECS88_3175 and ECS88_4374 and ECS88_4828 and ECS88_4827) or (ECS88_0721 and ECS88_4828) or (ECS88_3175 and ECS88_4828)

85. Gp4G hydrolase
   P1,P4-Bis(5'-guanosyl) tetraphosphate + H2O => 2 GDP + 2 H+  (cytosol)
   Genes: ECS88_0054

86. GTP amine hydrolysis (spontaneous)
   GTP + H2O + H+ => Ammonium + XTP  (cytosol)
   Genes: none (spontaneous)

87. nucleoside-triphosphatase (XTP), EC 3.6.1
   H2O + XTP => H+ + Phosphate + XDP  (cytosol)
   Genes: ECS88_5077

88. Nucleoside triphosphate pyrophosphorylase (xtp), EC 3.6.1.-, 3.6.1.66
   H2O + XTP => H+ + Diphosphate + Xanthosine 5'-phosphate  (cytosol)
   Genes: ECS88_3236

89. guanylate cyclase, EC 4.6.1.1, 4.6.1.2
   GTP => 3',5'-Cyclic GMP + Diphosphate  (cytosol)

90. 3',5'-cyclic-nucleotide phosphodiesterase, EC 3.1.4.17, 3.1.4.35
   3',5'-Cyclic GMP + H2O => GMP + H+  (cytosol)
   Genes: ECS88_1577

91. nucleoside-diphosphate kinase (ATP:GDP), EC 2.7.4.6
   ATP + GDP <=> ADP + GTP  (cytosol)
   Genes: ECS88_0471 or ECS88_2694

92. nucleoside-diphosphate kinase (ATP:UDP), EC 2.7.4.6
   ATP + UDP <=> ADP + UTP  (cytosol)
   Genes: ECS88_0471 or ECS88_2694

93. Nucleoside triphosphate pyrophosphorylase (utp), EC 3.6.1.8, 3.6.1.9
   H2O + UTP => H+ + Diphosphate + UMP  (cytosol)
   Genes: ECS88_3049

94. ribonucleoside-triphosphate reductase (UTP) (flavodoxin)
   2 Flavodoxin reduced + 2 H+ + UTP => dUTP + 2 flavodoxin semi oxidized + H2O  (cytosol)
   Genes: (ECS88_0721 and ECS88_4374 and ECS88_4828 and ECS88_4827) or (ECS88_3175 and ECS88_4374 and ECS88_4828 and ECS88_4827) or (ECS88_0721 and ECS88_4828) or (ECS88_3175 and ECS88_4828)

95. nicotinate-nucleotide adenylyltransferase, EC 2.7.7.1, 2.7.7.18
   ATP + H+ + Nicotinate D-ribonucleotide <=> Deamino-NAD+ + Diphosphate  (cytosol)
   Genes: ECS88_0681

96. 5'-nucleotidase (XMP), EC 3.1.3.5
   H2O + Xanthosine 5'-phosphate => Phosphate + Xanthosine  (periplasm)
   Genes: ECS88_0477 or ECS88_4544

97. 5'-nucleotidase (IMP), EC 3.1.3.5, 3.1.3.99
   H2O + IMP => Inosine + Phosphate  (periplasm)
   Genes: ECS88_0477 or ECS88_4544

98. 5'-nucleotidase (dIMP) (periplasm)
   dIMP + H2O => Deoxyinosine + Phosphate  (periplasm)
   Genes: ECS88_0477 or ECS88_4544

99. 5'-nucleotidase (dUMP), EC 3.1.3.5, 3.1.3.89
   dUMP + H2O => Deoxyuridine + Phosphate  (periplasm)
   Genes: ECS88_0477 or ECS88_4544

100. 5'-nucleotidase (UMP), EC 3.1.3.5
   H2O + UMP => Phosphate + Uridine  (periplasm)
   Genes: ECS88_0477 or ECS88_4544

101. 5'-nucleotidase (dCMP), EC 3.1.3.5, 3.1.3.89
   dCMP + H2O => Deoxycytidine + Phosphate  (periplasm)
   Genes: ECS88_0477 or ECS88_4544

102. 5'-nucleotidase (CMP), EC 3.1.3.5, 3.1.3.91
   CMP + H2O => Cytidine + Phosphate  (cytosol)
   Genes: ECS88_3014

103. cytidine deaminase, EC 3.5.4.5
   Cytidine + H2O + H+ => Ammonium + Uridine  (cytosol)
   Genes: ECS88_2289

104. cytidine kinase (GTP), EC 2.7.1.213, 2.7.1.48
   Cytidine + GTP => CMP + GDP + H+  (cytosol)
   Genes: ECS88_2165

105. 5'-nucleotidase (CMP), EC 3.1.3.5, 3.1.3.91
   CMP + H2O => Cytidine + Phosphate  (periplasm)
   Genes: ECS88_0477 or ECS88_4544

106. 5'-nucleotidase (dTMP), EC 3.1.3.35, 3.1.3.5, 3.1.3.89
   dTMP + H2O => Phosphate + Thymidine  (periplasm)
   Genes: ECS88_0477 or ECS88_4544

107. 5'-nucleotidase (dAMP), EC 3.1.3.5, 3.1.3.89
   dAMP + H2O => Deoxyadenosine + Phosphate  (periplasm)
   Genes: ECS88_0477 or ECS88_4544

108. 5'-nucleotidase (AMP), EC 3.1.3.5
   AMP + H2O => Adenosine + Phosphate  (cytosol)
   Genes: ECS88_3014

109. Adenosine deaminase, EC 3.5.4.4
   Adenosine + H2O + H+ => Inosine + Ammonium  (cytosol)
   Genes: ECS88_1670

110. adenosine kinase, EC 2.7.1.20, 2.7.1.74
   Adenosine + ATP => ADP + AMP + H+  (cytosol)
   Genes: ECS88_0471

111. 5'-nucleotidase (AMP), EC 3.1.3.5
   AMP + H2O => Adenosine + Phosphate  (periplasm)
   Genes: ECS88_0477 or ECS88_4544

112. 5'-nucleotidase (dGMP), EC 3.1.3.5, 3.1.3.89
   dGMP + H2O => Deoxyguanosine + Phosphate  (periplasm)
   Genes: ECS88_0477 or ECS88_4544

113. 5'-nucleotidase (GMP), EC 3.1.3.5
   GMP + H2O => Guanosine + Phosphate  (periplasm)
   Genes: ECS88_0477 or ECS88_4544

114. nucleoside-triphosphatase (GTP), EC 3.6.1.15, 3.6.1.5, 3.6.5.1
   GTP + H2O => GDP + H+ + Phosphate  (cytosol)
   Genes: ECS88_4749

115. nucleoside-triphosphatase (GTP) (periplasm), EC 3.6.1.15, 3.6.1.5, 3.6.5.1
   GTP + H2O => GDP + H+ + Phosphate  (periplasm)
   Genes: ECS88_1002

116. Nucleoside triphosphate pyrophosphorylase (gtp), EC 3.6.1.-, 3.6.1.8, 3.6.1.9
   GTP + H2O => GMP + H+ + Diphosphate  (cytosol)
   Genes: ECS88_0103 or ECS88_3049

117. Nucleoside triphosphate pyrophosphorylase (atp), EC 3.6.1.8, 3.6.1.9
   ATP + H2O => AMP + H+ + Diphosphate  (cytosol)
   Genes: ECS88_3049

118. Nucleoside triphosphate tripolyhydrolase
   GTP + H2O => Guanosine + Inorganic triphosphate  (cytosol)
   Genes: ECS88_0171

119. ribonucleoside-diphosphate reductase (ADP), EC 1.17.4.1
   ADP + Reduced thioredoxin => dADP + H2O + Oxidized thioredoxin  (cytosol)
   Genes: ((ECS88_2382 and ECS88_2383) and ECS88_2757) or ((ECS88_2382 and ECS88_2383) and ECS88_4203)

120. deoxyadenylate kinase, EC 2.7.4.11, 2.7.4.13, 2.7.4.3
   ATP + dAMP <=> ADP + dADP  (cytosol)
   Genes: ECS88_0471

121. nucleoside-diphosphate kinase (ATP:dADP), EC 2.7.4.6
   ATP + dADP <=> ADP + dATP  (cytosol)
   Genes: ECS88_0471 or ECS88_2694

122. dATP amine hydrolysis (spontaneous)
   dATP + H2O + H+ => dITP + Ammonium  (cytosol)
   Genes: none (spontaneous)

123. nucleoside-triphosphatase (dITP)
   dITP + H2O => dIDP + H+ + Phosphate  (cytosol)
   Genes: ECS88_5077

124. Nucleoside triphosphate pyrophosphorylase (ditp), EC 3.6.1.-, 3.6.1.66
   dITP + H2O => dIMP + H+ + Diphosphate  (cytosol)
   Genes: ECS88_3236

125. 5'-nucleotidase (dIMP)
   dIMP + H2O => Deoxyinosine + Phosphate  (cytosol)
   Genes: ECS88_2438 or ECS88_3014

126. Nucleoside triphosphate pyrophosphorylase (datp), EC 3.6.1.19, 3.6.1.9
   dATP + H2O => dAMP + H+ + Diphosphate  (cytosol)
   Genes: ECS88_3049 or ECS88_1923

127. 5'-nucleotidase (dAMP), EC 3.1.3.5, 3.1.3.89
   dAMP + H2O => Deoxyadenosine + Phosphate  (cytosol)
   Genes: ECS88_2438 or ECS88_3014

128. Deoxyadenosine deaminase, EC 3.5.4.4
   Deoxyadenosine + H2O + H+ => Deoxyinosine + Ammonium  (cytosol)
   Genes: ECS88_1670

129. ribonucleoside-diphosphate reductase (ADP) (glutaredoxin)
   ADP + glutaredoxin (reduced) => dADP + glutaredoxin (oxidized) + H2O  (cytosol)
   Genes: (ECS88_1078 and (ECS88_2941 and ECS88_2942)) or (ECS88_4027 and (ECS88_2941 and ECS88_2942)) or (ECS88_1703 and (ECS88_2941 and ECS88_2942)) or (ECS88_0866 and (ECS88_2941 and ECS88_2942))

130. ribonucleoside-diphosphate reductase (GDP), EC 1.17.4.1
   GDP + Reduced thioredoxin => dGDP + H2O + Oxidized thioredoxin  (cytosol)
   Genes: ((ECS88_2382 and ECS88_2383) and ECS88_4203) or ((ECS88_2382 and ECS88_2383) and ECS88_2757)

131. deoxyguanylate kinase (dGMP:ATP), EC 2.7.4.12, 2.7.4.13, 2.7.4.8
   ATP + dGMP <=> ADP + dGDP  (cytosol)
   Genes: ECS88_4063

132. nucleoside-diphosphate kinase (ATP:dGDP), EC 2.7.4.6
   ATP + dGDP <=> ADP + dGTP  (cytosol)
   Genes: ECS88_0471 or ECS88_2694

133. Nucleoside triphosphate pyrophosphorylase (dgtp), EC 3.6.1.-, 3.6.1.19, 3.6.1.9
   dGTP + H2O => dGMP + H+ + Diphosphate  (cytosol)
   Genes: ECS88_0103 or ECS88_3049

134. 5'-nucleotidase (dGMP), EC 3.1.3.5, 3.1.3.89
   dGMP + H2O => Deoxyguanosine + Phosphate  (cytosol)
   Genes: ECS88_2438 or ECS88_3014

135. Nucleoside triphosphate tripolyhydrolase, EC 3.1.5.1
   dGTP + H2O => Deoxyguanosine + Inorganic triphosphate  (cytosol)
   Genes: ECS88_0171

136. ribonucleoside-diphosphate reductase (GDP) (glutaredoxin)
   GDP + glutaredoxin (reduced) => dGDP + glutaredoxin (oxidized) + H2O  (cytosol)
   Genes: (ECS88_0866 and (ECS88_2941 and ECS88_2942)) or (ECS88_4027 and (ECS88_2941 and ECS88_2942)) or (ECS88_1078 and (ECS88_2941 and ECS88_2942)) or (ECS88_1703 and (ECS88_2941 and ECS88_2942))

137. ribonucleoside-diphosphate reductase (UDP), EC 1.17.4.1
   Reduced thioredoxin + UDP => dUDP + H2O + Oxidized thioredoxin  (cytosol)
   Genes: ((ECS88_2382 and ECS88_2383) and ECS88_4203) or ((ECS88_2382 and ECS88_2383) and ECS88_2757)

138. ribonucleoside-diphosphate reductase (UDP) (glutaredoxin)
   glutaredoxin (reduced) + UDP => dUDP + glutaredoxin (oxidized) + H2O  (cytosol)
   Genes: (ECS88_0866 and (ECS88_2941 and ECS88_2942)) or (ECS88_1078 and (ECS88_2941 and ECS88_2942)) or (ECS88_4027 and (ECS88_2941 and ECS88_2942)) or (ECS88_1703 and (ECS88_2941 and ECS88_2942))

139. ribonucleoside-triphosphate reductase (ATP) (flavodoxin)
   ATP + 2 Flavodoxin reduced + 2 H+ => dATP + 2 flavodoxin semi oxidized + H2O  (cytosol)
   Genes: (ECS88_0721 and ECS88_4374 and ECS88_4828 and ECS88_4827) or (ECS88_3175 and ECS88_4374 and ECS88_4828 and ECS88_4827) or (ECS88_0721 and ECS88_4828) or (ECS88_3175 and ECS88_4828)

140. ribonucleoside-triphosphate reductase (GTP) (flavodoxin)
   2 Flavodoxin reduced + GTP + 2 H+ => dGTP + 2 flavodoxin semi oxidized + H2O  (cytosol)
   Genes: (ECS88_0721 and ECS88_4374 and ECS88_4828 and ECS88_4827) or (ECS88_3175 and ECS88_4374 and ECS88_4828 and ECS88_4827) or (ECS88_0721 and ECS88_4828) or (ECS88_3175 and ECS88_4828)

141. diguanylate cyclase
   2 GTP => cyclic diguanosine monophosphate + 2 Diphosphate  (cytosol)
   Genes: dgc6 or dgc1 or dgc2 or dgc7 or yedQ or dgc3 or dgc4 or dgc5

Genes: ECS88_4807, ECS88_1025, ECS88_1670, ECS88_4090, ECS88_0471, ECS88_4229, ECS88_3783, ECS88_3428, ECS88_0466, ECS88_2050, ECS88_0054, ECS88_3170, ECS88_0348, ECS88_2289, ECS88_2165, ECS88_0938, ECS88_2164, ECS88_4063, ECS88_1112, ECS88_2293, ECS88_2292, ECS88_1306, ECS88_5063, ECS88_5065, ECS88_4054, ECS88_2400, ECS88_0474, ECS88_3162, ECS88_0273, ECS88_0134, ECS88_3145, ECS88_3146, ECS88_3147, ECS88_0029, ECS88_1024, ECS88_1619, ECS88_2694, ECS88_0681, ECS88_2438, ECS88_3014, ECS88_4995, ECS88_0477, ECS88_4544, ECS88_4749, ECS88_5077, ECS88_1002, ECS88_0103, ECS88_3049, ECS88_3236, ECS88_1811, ECS88_1923, ECS88_0171, ECS88_1577, ECS88_1026, ECS88_2596, ECS88_4275, ECS88_1028, ECS88_1023, ECS88_2382, ECS88_2383, ECS88_2757, ECS88_4203, ECS88_1078, ECS88_2941, ECS88_2942, ECS88_4027, ECS88_1703, ECS88_0866, ECS88_0721, ECS88_4374, ECS88_4828, ECS88_4827, ECS88_3175, ECS88_3122, ECS88_0181, ECS88_2669, ECS88_1027, dgc6, dgc1, dgc2, dgc7, yedQ, dgc3, dgc4, dgc5